One subsystem of EMBL GEMs Shigella flexneri 2a str 301, a genome-scale metabolic model of Shigella flexneri 2a str 301: 179 reactions and 24 genes.
The model file names no subsystems; reactions are grouped by the subsystem or pathway that their identifiers have in BiGG, VMH, KEGG or MetaCyc, so a group may be only a fragment of its pathway.

reaction | equation | compartment | EC | gene rule | PMID
Acyl-(acyl carrier protein):phosphate acyltransferase (C12:0) | Dodecanoyl-ACP (n-C12:0ACP) + H+ + Phosphate -> Acyl carrier protein + Dodecanoly-phosphate (n-C12:0) | cytosol | - | NP_707006.4 and NP_707010.1 | -
Acyl-phosphate:glycerol-3-phosphate acyltransferase (C12:0) | Dodecanoly-phosphate (n-C12:0) + Glycerol 3-phosphate -> 1-dodecanoyl-sn-glycerol 3-phosphate + H+ + Phosphate | cytosol | - | NP_708869.1 | -
1-tetradecanoyl-sn-glycerol 3-phosphate O-acyltransferase (n-C12:0) | 1-dodecanoyl-sn-glycerol 3-phosphate + Dodecanoyl-ACP (n-C12:0ACP) -> Acyl carrier protein + 1,2-didodecanoyl-sn-glycerol 3-phosphate | cytosol | 2.3.1.51 | NP_708833.1 | -
CDP-diacylglycerol synthetase (n-C12:0) | CTP + H+ + 1,2-didodecanoyl-sn-glycerol 3-phosphate -> CDP-1,2-didodecanoylglycerol + Diphosphate | cytosol | 2.7.7.41 | NP_706120.4 | -
CDP-Diacylglycerol pyrophostatase (n-C12:0) | CDP-1,2-didodecanoylglycerol + H2O -> CMP + 2 H+ + 1,2-didodecanoyl-sn-glycerol 3-phosphate | cytosol | 3.6.1.26 | NP_709723.2 | -
Phosphatidate phosphatase (n-C12:0) | H2O + 1,2-didodecanoyl-sn-glycerol 3-phosphate -> 1,2-Diacyl-sn-glycerol (didodecanoyl, n-C12:0) + Phosphate | cytosol | - | NP_707187.1 | -
Diacylglycerol kinase (n-C12:0) | 1,2-Diacyl-sn-glycerol (didodecanoyl, n-C12:0) + ATP -> ADP + H+ + 1,2-didodecanoyl-sn-glycerol 3-phosphate | cytosol | - | NP_709878.1 | -
Phosphatidylglycerol synthase (n-C12:0) | CDP-1,2-didodecanoylglycerol + Glycerol 3-phosphate -> CMP + H+ + Phosphatidylglycerophosphate (didodecanoyl, n-C12:0) | cytosol | 2.7.8.5 | NP_707799.1 | -
Phosphatidylglycerol phosphate phosphatase (n-C14:0) | H2O + Phosphatidylglycerophosphate (didodecanoyl, n-C12:0) -> Phosphatidylglycerol (didodecanoyl, n-C12:0) + Phosphate | cytosol | 3.1.3.27 | NP_706306.2 or NP_707187.1 | -
Phosphatidylserine syntase (n-C12:0) | CDP-1,2-didodecanoylglycerol + L-Serine -> CMP + H+ + Phosphatidylserine (didodecanoyl, n-C12:0) | cytosol | 2.7.8.8 | NP_708436.2 | -
Phosphatidylserine decarboxylase (n-C12:0) | H+ + Phosphatidylserine (didodecanoyl, n-C12:0) -> CO2 + Phosphatidylethanolamine (didodecanoyl, n-C12:0) | cytosol | 4.1.1.65 | NP_710028.1 | -
Acylphosphatase (C12:0) | Dodecanoly-phosphate (n-C12:0) + H2O -> Dodecanoate (n-C12:0) + 2 H+ + Phosphate | cytosol | - | NP_706891.2 | -
2-acyl-glycerophospho-ethanolamine acyltransferase (n-C12:0) | 2-Acyl-sn-glycero-3-phosphoethanolamine (n-C12:0) + ATP + Dodecanoate (n-C12:0) -> AMP + Phosphatidylethanolamine (didodecanoyl, n-C12:0) + Diphosphate | cytosol | - | NP_708625.1 | -
2-acyl-glycerophospho-glycerol acyltransferase (n-C12:0) | 2-Acyl-sn-glycero-3-phosphoglycerol (n-C12:0) + ATP + Dodecanoate (n-C12:0) -> AMP + Phosphatidylglycerol (didodecanoyl, n-C12:0) + Diphosphate | cytosol | - | NP_708625.1 | -
Acyl-(acyl carrier protein):phosphate acyltransferase (C14:0) | H+ + Myristoyl-ACP (n-C14:0ACP) + Phosphate -> Acyl carrier protein + Tetradecanoyl-phosphate (n-C14:0) | cytosol | - | NP_707006.4 and NP_707010.1 | -
Acyl-phosphate:glycerol-3-phosphate acyltransferase (C14:0) | Glycerol 3-phosphate + Tetradecanoyl-phosphate (n-C14:0) -> 1-tetradecanoyl-sn-glycerol 3-phosphate + H+ + Phosphate | cytosol | - | NP_708869.1 | -
1-tetradecanoyl-sn-glycerol 3-phosphate O-acyltransferase (n-C14:0) | 1-tetradecanoyl-sn-glycerol 3-phosphate + Myristoyl-ACP (n-C14:0ACP) -> Acyl carrier protein + 1,2-ditetradecanoyl-sn-glycerol 3-phosphate | cytosol | 2.3.1.51 | NP_708833.1 | -
CDP-diacylglycerol synthetase (n-C14:0) | CTP + H+ + 1,2-ditetradecanoyl-sn-glycerol 3-phosphate -> CDP-1,2-ditetradecanoylglycerol + Diphosphate | cytosol | 2.7.7.41 | NP_706120.4 | -
CDP-Diacylglycerol pyrophostatase (n-C14:0) | CDP-1,2-ditetradecanoylglycerol + H2O -> CMP + 2 H+ + 1,2-ditetradecanoyl-sn-glycerol 3-phosphate | cytosol | 3.6.1.26 | NP_709723.2 | -
Phosphatidate phosphatase (n-C14:0) | H2O + 1,2-ditetradecanoyl-sn-glycerol 3-phosphate -> 1,2-Diacyl-sn-glycerol (ditetradecanoyl, n-C14:0) + Phosphate | cytosol | - | NP_707187.1 | -
Diacylglycerol kinase (n-C14:0) | 1,2-Diacyl-sn-glycerol (ditetradecanoyl, n-C14:0) + ATP -> ADP + H+ + 1,2-ditetradecanoyl-sn-glycerol 3-phosphate | cytosol | - | NP_709878.1 | -
Phosphatidylglycerol synthase (n-C14:0) | CDP-1,2-ditetradecanoylglycerol + Glycerol 3-phosphate -> CMP + H+ + Phosphatidylglycerophosphate (ditetradecanoyl, n-C14:0) | cytosol | - | NP_707799.1 | -
Phosphatidylglycerol phosphate phosphatase (n-C14:0) | H2O + Phosphatidylglycerophosphate (ditetradecanoyl, n-C14:0) -> Phosphatidylglycerol (ditetradecanoyl, n-C14:0) + Phosphate | cytosol | - | NP_706306.2 or NP_707187.1 | -
Phosphatidylserine syntase (n-C14:0) | CDP-1,2-ditetradecanoylglycerol + L-Serine -> CMP + H+ + Phosphatidylserine (ditetradecanoyl, n-C14:0) | cytosol | - | NP_708436.2 | -
Phosphatidylserine decarboxylase (n-C14:0) | H+ + Phosphatidylserine (ditetradecanoyl, n-C14:0) -> CO2 + Phosphatidylethanolamine (ditetradecanoyl, n-C14:0) | cytosol | - | NP_710028.1 | -
Acylphosphatase (C14:0) | H2O + Tetradecanoyl-phosphate (n-C14:0) -> 2 H+ + Phosphate + Tetradecanoate (n-C14:0) | cytosol | - | NP_706891.2 | -
2-acyl-glycerophospho-ethanolamine acyltransferase (n-C14:0) | 2-Acyl-sn-glycero-3-phosphoethanolamine (n-C14:0) + ATP + Tetradecanoate (n-C14:0) -> AMP + Phosphatidylethanolamine (ditetradecanoyl, n-C14:0) + Diphosphate | cytosol | - | NP_708625.1 | -
2-acyl-glycerophospho-glycerol acyltransferase (n-C14:0) | 2-Acyl-sn-glycero-3-phosphoglycerol (n-C14:0) + ATP + Tetradecanoate (n-C14:0) -> AMP + Phosphatidylglycerol (ditetradecanoyl, n-C14:0) + Diphosphate | cytosol | - | NP_708625.1 | -
Acyl-(acyl carrier protein):phosphate acyltransferase (C14:1) | H+ + Phosphate + Cis-tetradec-7-enoyl-[acyl-carrier protein] (n-C14:1) -> Acyl carrier protein + Tetradecanoyl-phosphate (n-C14:1) | cytosol | - | NP_707006.4 and NP_707010.1 | -
Acyl-phosphate:glycerol-3-phosphate acyltransferase (C14:1) | Glycerol 3-phosphate + Tetradecanoyl-phosphate (n-C14:1) -> 1-tetradec-7-enoyl-sn-glycerol 3-phosphate + H+ + Phosphate | cytosol | - | NP_708869.1 | -
1-tetradec-7-enoyl-sn-glycerol 3-phosphate O-acyltransferase (n-C14:1) | 1-tetradec-7-enoyl-sn-glycerol 3-phosphate + Cis-tetradec-7-enoyl-[acyl-carrier protein] (n-C14:1) -> Acyl carrier protein + 1,2-ditetradec-7-enoyl-sn-glycerol 3-phosphate | cytosol | 2.3.1.51 | NP_708833.1 | -
CDP-diacylglycerol synthetase (n-C14:1) | CTP + H+ + 1,2-ditetradec-7-enoyl-sn-glycerol 3-phosphate -> CDP-1,2-ditetradec-7-enoylglycerol + Diphosphate | cytosol | 2.7.7.41 | NP_706120.4 | -
CDP-Diacylglycerol pyrophostatase (n-C14:1) | CDP-1,2-ditetradec-7-enoylglycerol + H2O -> CMP + 2 H+ + 1,2-ditetradec-7-enoyl-sn-glycerol 3-phosphate | cytosol | 3.6.1.26 | NP_709723.2 | -
Phosphatidate phosphatase (n-C14:1) | H2O + 1,2-ditetradec-7-enoyl-sn-glycerol 3-phosphate -> 1,2-Diacyl-sn-glycerol (ditetradec-7-enoyl, n-C14:1) + Phosphate | cytosol | - | NP_707187.1 | -
Diacylglycerol kinase (n-C14:1) | 1,2-Diacyl-sn-glycerol (ditetradec-7-enoyl, n-C14:1) + ATP -> ADP + H+ + 1,2-ditetradec-7-enoyl-sn-glycerol 3-phosphate | cytosol | - | NP_709878.1 | -
Phosphatidylglycerol synthase (n-C14:1) | CDP-1,2-ditetradec-7-enoylglycerol + Glycerol 3-phosphate -> CMP + H+ + Phosphatidylglycerophosphate (ditetradec-7-enoyl, n-C14:1) | cytosol | - | NP_707799.1 | -
Phosphatidylglycerol phosphate phosphatase (n-C14:1) | H2O + Phosphatidylglycerophosphate (ditetradec-7-enoyl, n-C14:1) -> Phosphatidylglycerol (ditetradec-7-enoyl, n-C14:1) + Phosphate | cytosol | - | NP_706306.2 or NP_707187.1 | -
Phosphatidylserine syntase (n-C14:1) | CDP-1,2-ditetradec-7-enoylglycerol + L-Serine -> CMP + H+ + Phosphatidylserine (ditetradec-7-enoyl, n-C14:1) | cytosol | - | NP_708436.2 | -
Phosphatidylserine decarboxylase (n-C14:1) | H+ + Phosphatidylserine (ditetradec-7-enoyl, n-C14:1) -> CO2 + Phosphatidylethanolamine (ditetradec-7-enoyl, n-C14:1) | cytosol | - | NP_710028.1 | -
Acylphosphatase (C14:1) | H2O + Tetradecanoyl-phosphate (n-C14:1) -> 2 H+ + Phosphate + Tetradecenoate (n-C14:1) | cytosol | - | NP_706891.2 | -
2-acyl-glycerophospho-ethanolamine acyltransferase (n-C14:1) | 2-Acyl-sn-glycero-3-phosphoethanolamine (n-C14:1) + ATP + Tetradecenoate (n-C14:1) -> AMP + Phosphatidylethanolamine (ditetradec-7-enoyl, n-C14:1) + Diphosphate | cytosol | - | NP_708625.1 | -
2-acyl-glycerophospho-glycerol acyltransferase (n-C14:1) | 2-Acyl-sn-glycero-3-phosphoglycerol (n-C14:1) + ATP + Tetradecenoate (n-C14:1) -> AMP + Phosphatidylglycerol (ditetradec-7-enoyl, n-C14:1) + Diphosphate | cytosol | - | NP_708625.1 | -
Acyl-(acyl carrier protein):phosphate acyltransferase (C16:0) | H+ + Palmitoyl-ACP (n-C16:0ACP) + Phosphate -> Acyl carrier protein + Hexadecanoyl-phosphate (n-C16:0) | cytosol | - | NP_707006.4 and NP_707010.1 | -
Acyl-phosphate:glycerol-3-phosphate acyltransferase (C16:0) | Glycerol 3-phosphate + Hexadecanoyl-phosphate (n-C16:0) -> 1-hexadecanoyl-sn-glycerol 3-phosphate + H+ + Phosphate | cytosol | - | NP_708869.1 | -
1-hexadecanoyl-sn-glycerol 3-phosphate O-acyltransferase (n-C16:0) | 1-hexadecanoyl-sn-glycerol 3-phosphate + Palmitoyl-ACP (n-C16:0ACP) -> Acyl carrier protein + 1,2-dihexadecanoyl-sn-glycerol 3-phosphate | cytosol | 2.3.1.51 | NP_708833.1 | -
CDP-diacylglycerol synthetase (n-C16:0) | CTP + H+ + 1,2-dihexadecanoyl-sn-glycerol 3-phosphate -> CDP-1,2-dihexadecanoylglycerol + Diphosphate | cytosol | 2.7.7.41 | NP_706120.4 | -
CDP-Diacylglycerol pyrophostatase (n-C16:0) | CDP-1,2-dihexadecanoylglycerol + H2O -> CMP + 2 H+ + 1,2-dihexadecanoyl-sn-glycerol 3-phosphate | cytosol | 3.6.1.26 | NP_709723.2 | -
Phosphatidate phosphatase (n-C16:0) | H2O + 1,2-dihexadecanoyl-sn-glycerol 3-phosphate -> 1,2-Diacyl-sn-glycerol (dihexadecanoyl, n-C16:0) + Phosphate | cytosol | 3.1.3.4 | NP_707187.1 | -
Diacylglycerol kinase (n-C16:0) | 1,2-Diacyl-sn-glycerol (dihexadecanoyl, n-C16:0) + ATP -> ADP + H+ + 1,2-dihexadecanoyl-sn-glycerol 3-phosphate | cytosol | 2.7.1.107 | NP_709878.1 | -
Phosphatidylglycerol synthase (n-C16:0) | CDP-1,2-dihexadecanoylglycerol + Glycerol 3-phosphate -> CMP + H+ + Phosphatidylglycerophosphate (dihexadecanoyl, n-C16:0) | cytosol | 2.7.8.5 | NP_707799.1 | -
Phosphatidylglycerol phosphate phosphatase (n-C16:0) | H2O + Phosphatidylglycerophosphate (dihexadecanoyl, n-C16:0) -> Phosphatidylglycerol (dihexadecanoyl, n-C16:0) + Phosphate | cytosol | 3.1.3.27 | NP_706306.2 or NP_707187.1 | -
Phosphatidylserine syntase (n-C16:0) | CDP-1,2-dihexadecanoylglycerol + L-Serine -> CMP + H+ + Phosphatidylserine (dihexadecanoyl, n-C16:0) | cytosol | 2.7.8.8 | NP_708436.2 | -
Phosphatidylserine decarboxylase (n-C16:0) | H+ + Phosphatidylserine (dihexadecanoyl, n-C16:0) -> CO2 + Phosphatidylethanolamine (dihexadecanoyl, n-C16:0) | cytosol | 4.1.1.65 | NP_710028.1 | -
Acylphosphatase (C16:0) | H2O + Hexadecanoyl-phosphate (n-C16:0) -> 2 H+ + Hexadecanoate (n-C16:0) + Phosphate | cytosol | - | NP_706891.2 | -
2-acyl-glycerophospho-ethanolamine acyltransferase (n-C16:0) | 2-Acyl-sn-glycero-3-phosphoethanolamine (n-C16:0) + ATP + Hexadecanoate (n-C16:0) -> AMP + Phosphatidylethanolamine (dihexadecanoyl, n-C16:0) + Diphosphate | cytosol | 2.3.1.40 | NP_708625.1 | -
2-acyl-glycerophospho-glycerol acyltransferase (n-C16:0) | 2-Acyl-sn-glycero-3-phosphoglycerol (n-C16:0) + ATP + Hexadecanoate (n-C16:0) -> AMP + Phosphatidylglycerol (dihexadecanoyl, n-C16:0) + Diphosphate | cytosol | - | NP_708625.1 | -
Acyl-(acyl carrier protein):phosphate acyltransferase (C16:1) | H+ + Cis-hexadec-9-enoyl-[acyl-carrier protein] (n-C16:1) + Phosphate -> Acyl carrier protein + Hexadecanoyl-phosphate (n-C16:1) | cytosol | - | NP_707006.4 and NP_707010.1 | -
Acyl-phosphate:glycerol-3-phosphate acyltransferase (C16:1) | Glycerol 3-phosphate + Hexadecanoyl-phosphate (n-C16:1) -> 1-hexadec-9-enoyl-sn-glycerol 3-phosphate + H+ + Phosphate | cytosol | - | NP_708869.1 | -
1-hexadec-7-enoyl-sn-glycerol 3-phosphate O-acyltransferase (n-C16:1) | 1-hexadec-9-enoyl-sn-glycerol 3-phosphate + Cis-hexadec-9-enoyl-[acyl-carrier protein] (n-C16:1) -> Acyl carrier protein + 1,2-dihexadec-9-enoyl-sn-glycerol 3-phosphate | cytosol | 2.3.1.51 | NP_708833.1 | -
CDP-diacylglycerol synthetase (n-C16:1) | CTP + H+ + 1,2-dihexadec-9-enoyl-sn-glycerol 3-phosphate -> CDP-1,2-dihexadec-9-enoylglycerol + Diphosphate | cytosol | 2.7.7.41 | NP_706120.4 | -
CDP-Diacylglycerol pyrophostatase (n-C16:1) | CDP-1,2-dihexadec-9-enoylglycerol + H2O -> CMP + 2 H+ + 1,2-dihexadec-9-enoyl-sn-glycerol 3-phosphate | cytosol | 3.6.1.26 | NP_709723.2 | -
Phosphatidate phosphatase (n-C16:1) | H2O + 1,2-dihexadec-9-enoyl-sn-glycerol 3-phosphate -> 1,2-Diacyl-sn-glycerol (dihexadec-9-enoyl, n-C16:1) + Phosphate | cytosol | - | NP_707187.1 | -
Diacylglycerol kinase (n-C16:1) | 1,2-Diacyl-sn-glycerol (dihexadec-9-enoyl, n-C16:1) + ATP -> ADP + H+ + 1,2-dihexadec-9-enoyl-sn-glycerol 3-phosphate | cytosol | - | NP_709878.1 | -
Phosphatidylglycerol synthase (n-C16:1) | CDP-1,2-dihexadec-9-enoylglycerol + Glycerol 3-phosphate -> CMP + H+ + Phosphatidylglycerophosphate (dihexadec-9-enoyl, n-C16:1) | cytosol | 2.7.8.5 | NP_707799.1 | -
Phosphatidylglycerol phosphate phosphatase (n-C16:1) | H2O + Phosphatidylglycerophosphate (dihexadec-9-enoyl, n-C16:1) -> Phosphatidylglycerol (dihexadec-9-enoyl, n-C16:1) + Phosphate | cytosol | 3.1.3.27 | NP_706306.2 or NP_707187.1 | -
Phosphatidylserine syntase (n-C16:1) | CDP-1,2-dihexadec-9-enoylglycerol + L-Serine -> CMP + H+ + Phosphatidylserine (dihexadec-9-enoyl, n-C16:1) | cytosol | 2.7.8.8 | NP_708436.2 | -
Phosphatidylserine decarboxylase (n-C16:1) | H+ + Phosphatidylserine (dihexadec-9-enoyl, n-C16:1) -> CO2 + Phosphatidylethanolamine (dihexadec-9enoyl, n-C16:1) | cytosol | 4.1.1.65 | NP_710028.1 | -
Acylphosphatase (C16:1) | H2O + Hexadecanoyl-phosphate (n-C16:1) -> 2 H+ + Hexadecenoate (n-C16:1) + Phosphate | cytosol | - | NP_706891.2 | -
2-acyl-glycerophospho-ethanolamine acyltransferase (n-C16:1) | 2-Acyl-sn-glycero-3-phosphoethanolamine (n-C16:1) + ATP + Hexadecenoate (n-C16:1) -> AMP + Phosphatidylethanolamine (dihexadec-9enoyl, n-C16:1) + Diphosphate | cytosol | - | NP_708625.1 | -
2-acyl-glycerophospho-glycerol acyltransferase (n-C16:1) | 2-Acyl-sn-glycero-3-phosphoglycerol (n-C16:1) + ATP + Hexadecenoate (n-C16:1) -> AMP + Phosphatidylglycerol (dihexadec-9-enoyl, n-C16:1) + Diphosphate | cytosol | - | NP_708625.1 | -
Acyl-(acyl carrier protein):phosphate acyltransferase (C18:0) | H+ + Octadecanoyl-ACP (n-C18:0ACP) + Phosphate -> Acyl carrier protein + Octadecanoyl-phosphate (n-C18:0) | cytosol | - | NP_707006.4 and NP_707010.1 | -
Acyl-phosphate:glycerol-3-phosphate acyltransferase (C18:0) | Glycerol 3-phosphate + Octadecanoyl-phosphate (n-C18:0) -> 1-octadecanoyl-sn-glycerol 3-phosphate + H+ + Phosphate | cytosol | - | NP_708869.1 | -
1-octadecanoyl-sn-glycerol 3-phosphate O-acyltransferase (n-C18:0) | 1-octadecanoyl-sn-glycerol 3-phosphate + Octadecanoyl-ACP (n-C18:0ACP) -> Acyl carrier protein + 1,2-dioctadecanoyl-sn-glycerol 3-phosphate | cytosol | 2.3.1.51 | NP_708833.1 | -
CDP-diacylglycerol synthetase (n-C18:0) | CTP + H+ + 1,2-dioctadecanoyl-sn-glycerol 3-phosphate -> CDP-1,2-dioctadecanoylglycerol + Diphosphate | cytosol | 2.7.7.41 | NP_706120.4 | -
CDP-Diacylglycerol pyrophostatase (n-C18:0) | CDP-1,2-dioctadecanoylglycerol + H2O -> CMP + 2 H+ + 1,2-dioctadecanoyl-sn-glycerol 3-phosphate | cytosol | 3.6.1.26 | NP_709723.2 | -
Phosphatidate phosphatase (n-C18:0) | H2O + 1,2-dioctadecanoyl-sn-glycerol 3-phosphate -> 1,2-Diacyl-sn-glycerol (dioctadecanoyl, n-C18:0) + Phosphate | cytosol | - | NP_707187.1 | -
Diacylglycerol kinase (n-C18:0) | 1,2-Diacyl-sn-glycerol (dioctadecanoyl, n-C18:0) + ATP -> ADP + H+ + 1,2-dioctadecanoyl-sn-glycerol 3-phosphate | cytosol | - | NP_709878.1 | -
Phosphatidylglycerol synthase (n-C18:0) | CDP-1,2-dioctadecanoylglycerol + Glycerol 3-phosphate -> CMP + H+ + Phosphatidylglycerophosphate (dioctadecanoyl, n-C18:0) | cytosol | 2.7.8.5 | NP_707799.1 | -
Phosphatidylglycerol phosphate phosphatase (n-C18:0) | H2O + Phosphatidylglycerophosphate (dioctadecanoyl, n-C18:0) -> Phosphatidylglycerol (dioctadecanoyl, n-C18:0) + Phosphate | cytosol | 3.1.3.27 | NP_706306.2 or NP_707187.1 | -
Phosphatidylserine syntase (n-C18:0) | CDP-1,2-dioctadecanoylglycerol + L-Serine -> CMP + H+ + Phosphatidylserine (dioctadecanoyl, n-C18:0) | cytosol | 2.7.8.8 | NP_708436.2 | -
Phosphatidylserine decarboxylase (n-C18:0) | H+ + Phosphatidylserine (dioctadecanoyl, n-C18:0) -> CO2 + Phosphatidylethanolamine (dioctadecanoyl, n-C18:0) | cytosol | 4.1.1.65 | NP_710028.1 | -
Acylphosphatase (C18:0) | H2O + Octadecanoyl-phosphate (n-C18:0) -> 2 H+ + Octadecanoate (n-C18:0) + Phosphate | cytosol | - | NP_706891.2 | -
2-acyl-glycerophospho-ethanolamine acyltransferase (n-C18:0) | 2-Acyl-sn-glycero-3-phosphoethanolamine (n-C18:0) + ATP + Octadecanoate (n-C18:0) -> AMP + Phosphatidylethanolamine (dioctadecanoyl, n-C18:0) + Diphosphate | cytosol | 2.3.1.40 | NP_708625.1 | -
2-acyl-glycerophospho-glycerol acyltransferase (n-C18:0) | 2-Acyl-sn-glycero-3-phosphoglycerol (n-C18:0) + ATP + Octadecanoate (n-C18:0) -> AMP + Phosphatidylglycerol (dioctadecanoyl, n-C18:0) + Diphosphate | cytosol | - | NP_708625.1 | -
Acyl-(acyl carrier protein):phosphate acyltransferase (C18:1) | H+ + Cis-octadec-11-enoyl-[acyl-carrier protein] (n-C18:1) + Phosphate -> Acyl carrier protein + Octadecanoyl-phosphate (n-C18:1) | cytosol | - | NP_707006.4 and NP_707010.1 | -
Acyl-phosphate:glycerol-3-phosphate acyltransferase (C18:1) | Glycerol 3-phosphate + Octadecanoyl-phosphate (n-C18:1) -> 1-octadec-11-enoyl-sn-glycerol 3-phosphate + H+ + Phosphate | cytosol | - | NP_708869.1 | -
1-octadec-7-enoyl-sn-glycerol 3-phosphate O-acyltransferase (n-C18:1) | 1-octadec-11-enoyl-sn-glycerol 3-phosphate + Cis-octadec-11-enoyl-[acyl-carrier protein] (n-C18:1) -> Acyl carrier protein + 1,2-dioctadec-11-enoyl-sn-glycerol 3-phosphate | cytosol | 2.3.1.51 | NP_708833.1 | -
CDP-diacylglycerol synthetase (n-C18:1) | CTP + H+ + 1,2-dioctadec-11-enoyl-sn-glycerol 3-phosphate -> CDP-1,2-dioctadec-11-enoylglycerol + Diphosphate | cytosol | 2.7.7.41 | NP_706120.4 | -
CDP-Diacylglycerol pyrophostatase (n-C18:1) | CDP-1,2-dioctadec-11-enoylglycerol + H2O -> CMP + 2 H+ + 1,2-dioctadec-11-enoyl-sn-glycerol 3-phosphate | cytosol | 3.6.1.26 | NP_709723.2 | -
Phosphatidate phosphatase (n-C18:1) | H2O + 1,2-dioctadec-11-enoyl-sn-glycerol 3-phosphate -> 1,2-Diacyl-sn-glycerol (dioctadec-11-enoyl, n-C18:1) + Phosphate | cytosol | - | NP_707187.1 | -
Diacylglycerol kinase (n-C18:1) | 1,2-Diacyl-sn-glycerol (dioctadec-11-enoyl, n-C18:1) + ATP -> ADP + H+ + 1,2-dioctadec-11-enoyl-sn-glycerol 3-phosphate | cytosol | - | NP_709878.1 | -
Phosphatidylglycerol synthase (n-C18:1) | CDP-1,2-dioctadec-11-enoylglycerol + Glycerol 3-phosphate -> CMP + H+ + Phosphatidylglycerophosphate (dioctadec-11-enoyl, n-C18:1) | cytosol | 2.7.8.5 | NP_707799.1 | -
Phosphatidylglycerol phosphate phosphatase (n-C18:1) | H2O + Phosphatidylglycerophosphate (dioctadec-11-enoyl, n-C18:1) -> Phosphatidylglycerol (dioctadec-11-enoyl, n-C18:1) + Phosphate | cytosol | 3.1.3.27 | NP_706306.2 or NP_707187.1 | -
Phosphatidylserine syntase (n-C18:1) | CDP-1,2-dioctadec-11-enoylglycerol + L-Serine -> CMP + H+ + Phosphatidylserine (dioctadec-11-enoyl, n-C18:1) | cytosol | 2.7.8.8 | NP_708436.2 | -
Phosphatidylserine decarboxylase (n-C18:1) | H+ + Phosphatidylserine (dioctadec-11-enoyl, n-C18:1) -> CO2 + Phosphatidylethanolamine (dioctadec-11-enoyl, n-C18:1) | cytosol | 4.1.1.65 | NP_710028.1 | -
Acylphosphatase (C18:1) | H2O + Octadecanoyl-phosphate (n-C18:1) -> 2 H+ + Octadecenoate (n-C18:1) + Phosphate | cytosol | - | NP_706891.2 | -
2-acyl-glycerophospho-ethanolamine acyltransferase (n-C18:1) | 2-Acyl-sn-glycero-3-phosphoethanolamine (n-C18:1) + ATP + Octadecenoate (n-C18:1) -> AMP + Phosphatidylethanolamine (dioctadec-11-enoyl, n-C18:1) + Diphosphate | cytosol | - | NP_708625.1 | -
2-acyl-glycerophospho-glycerol acyltransferase (n-C18:1) | 2-Acyl-sn-glycero-3-phosphoglycerol (n-C18:1) + ATP + Octadecenoate (n-C18:1) -> AMP + Phosphatidylglycerol (dioctadec-11-enoyl, n-C18:1) + Diphosphate | cytosol | - | NP_708625.1 | -
Aldose reductase (acetol) | Acetol + H+ + NADH -> (R)-Propane-1,2-diol + NAD+ | cytosol | - | - | -
Glycerophosphodiester phosphodiesterase (Glycerophosphocholine) | Sn-Glycero-3-phosphocholine + H2O -> Choline + Glycerol 3-phosphate + H+ | periplasm | 3.1.4.46 | NP_708129.2 | -
Glycerophosphodiester phosphodiesterase (Glycerophosphoethanolamine) | Sn-Glycero-3-phosphoethanolamine + H2O -> Ethanolamine + Glycerol 3-phosphate + H+ | periplasm | 3.1.4.46 | NP_708129.2 | -
Glycerophosphodiester phosphodiesterase (Glycerophosphoserine) | Glycerophosphoserine + H2O -> Glycerol 3-phosphate + H+ + L-Serine | periplasm | 3.1.4.46 | NP_708129.2 | -
Glycerophosphodiester phosphodiesterase (Glycerophosphoglycerol) | Glycerophosphoglycerol + H2O -> Glycerol + Glycerol 3-phosphate + H+ | periplasm | 3.1.4.46 | NP_708129.2 | -
Cardiolipin synthase (periplasmic, n-C12:0) | 2 Phosphatidylglycerol (didodecanoyl, n-C12:0) <-> Cardiolipin (tetradodecanoyl, n-C12:0) + Glycerol | periplasm | - | NP_706667.1 or NP_706957.2 or NP_707156.1 | -
Cardiolipin hydrolase (periplasm, n-C12:0) | Cardiolipin (tetradodecanoyl, n-C12:0) + H2O -> H+ + 1,2-didodecanoyl-sn-glycerol 3-phosphate + Phosphatidylglycerol (didodecanoyl, n-C12:0) | periplasm | - | - | -
Phospholipase A1 (phosphatidate, n-C12:0) (periplasm) | H2O + 1,2-didodecanoyl-sn-glycerol 3-phosphate -> 2-dodecanoyl-sn-glycerol 3-phosphate + Dodecanoate (n-C12:0) | periplasm | 3.1.1.32 | NP_709627.1 | -
Phospholipase A1 (phosphatidylglycerol, n-C12:0) (periplasm) | H2O + Phosphatidylglycerol (didodecanoyl, n-C12:0) -> 2-Acyl-sn-glycero-3-phosphoglycerol (n-C12:0) + Dodecanoate (n-C12:0) + H+ | periplasm | - | NP_709627.1 | -
Cardiolipin synthase (periplasmic, n-C14:0) | 2 Phosphatidylglycerol (ditetradecanoyl, n-C14:0) <-> Cardiolipin (tetratetradecanoyl, n-C14:0) + Glycerol | periplasm | - | NP_706667.1 or NP_706957.2 or NP_707156.1 | -
Cardiolipin hydrolase (periplasm, n-C14:0) | Cardiolipin (tetratetradecanoyl, n-C14:0) + H2O -> H+ + 1,2-ditetradecanoyl-sn-glycerol 3-phosphate + Phosphatidylglycerol (ditetradecanoyl, n-C14:0) | periplasm | - | - | -
Phospholipase A1 (phosphatidate, n-C14:0) (periplasm) | H2O + 1,2-ditetradecanoyl-sn-glycerol 3-phosphate -> 2-tetradecanoyl-sn-glycerol 3-phosphate + Tetradecanoate (n-C14:0) | periplasm | 3.1.1.32 | NP_709627.1 | -
Phospholipase A1 (phosphatidylglycerol, n-C14:0) (periplasm) | H2O + Phosphatidylglycerol (ditetradecanoyl, n-C14:0) -> 2-Acyl-sn-glycero-3-phosphoglycerol (n-C14:0) + H+ + Tetradecanoate (n-C14:0) | periplasm | - | NP_709627.1 | -
Cardiolipin synthase (periplasmic, n-C14:1) | 2 Phosphatidylglycerol (ditetradec-7-enoyl, n-C14:1) <-> Cardiolipin (tetratetradec-7-enoyl, n-C14:1) + Glycerol | periplasm | - | NP_706667.1 or NP_706957.2 or NP_707156.1 | -
Cardiolipin hydrolase (periplasm, n-C14:1) | Cardiolipin (tetratetradec-7-enoyl, n-C14:1) + H2O -> H+ + 1,2-ditetradec-7-enoyl-sn-glycerol 3-phosphate + Phosphatidylglycerol (ditetradec-7-enoyl, n-C14:1) | periplasm | - | - | -
Phospholipase A1 (phosphatidate, n-C14:1) (periplasm) | H2O + 1,2-ditetradec-7-enoyl-sn-glycerol 3-phosphate -> 2-tetradec-7-enoyl-sn-glycerol 3-phosphate + Tetradecenoate (n-C14:1) | periplasm | 3.1.1.32 | NP_709627.1 | -
Phospholipase A1 (phosphatidylglycerol, n-C14:1) (periplasm) | H2O + Phosphatidylglycerol (ditetradec-7-enoyl, n-C14:1) -> 2-Acyl-sn-glycero-3-phosphoglycerol (n-C14:1) + H+ + Tetradecenoate (n-C14:1) | periplasm | - | NP_709627.1 | -
Cardiolipin synthase (periplasmic, n-C16:0) | 2 Phosphatidylglycerol (dihexadecanoyl, n-C16:0) <-> Cardiolipin (tetrahexadecanoyl, n-C16:0) + Glycerol | periplasm | - | NP_706667.1 or NP_706957.2 or NP_707156.1 | -
Cardiolipin hydrolase (periplasm, n-C16:0) | Cardiolipin (tetrahexadecanoyl, n-C16:0) + H2O -> H+ + 1,2-dihexadecanoyl-sn-glycerol 3-phosphate + Phosphatidylglycerol (dihexadecanoyl, n-C16:0) | periplasm | - | - | -
Phospholipase A1 (phosphatidate, n-C16:0) (periplasm) | H2O + 1,2-dihexadecanoyl-sn-glycerol 3-phosphate -> 2-hexadecanoyl-sn-glycerol 3-phosphate + Hexadecanoate (n-C16:0) | periplasm | 3.1.1.32 | NP_709627.1 | -
Phospholipase A1 (phosphatidylglycerol, n-C16:0) (periplasm) | H2O + Phosphatidylglycerol (dihexadecanoyl, n-C16:0) -> 2-Acyl-sn-glycero-3-phosphoglycerol (n-C16:0) + H+ + Hexadecanoate (n-C16:0) | periplasm | - | NP_709627.1 | -
Cardiolipin synthase (periplasmic, n-C16:1) | 2 Phosphatidylglycerol (dihexadec-9-enoyl, n-C16:1) <-> Cardiolipin (tetrahexadec-9-enoyl, n-C16:1) + Glycerol | periplasm | - | NP_706667.1 or NP_706957.2 or NP_707156.1 | -
Cardiolipin hydrolase (periplasm, n-C16:1) | Cardiolipin (tetrahexadec-9-enoyl, n-C16:1) + H2O -> H+ + 1,2-dihexadec-9-enoyl-sn-glycerol 3-phosphate + Phosphatidylglycerol (dihexadec-9-enoyl, n-C16:1) | periplasm | - | - | -
Phosphatidate phosphatase (periplasmic, n-C16:1) | H2O + 1,2-dihexadec-9-enoyl-sn-glycerol 3-phosphate -> 1,2-Diacyl-sn-glycerol (dihexadec-9-enoyl, n-C16:1) + Phosphate | periplasm | - | NP_707187.1 | -
Phospholipase A1 (phosphatidate, n-C16:1) (periplasm) | H2O + 1,2-dihexadec-9-enoyl-sn-glycerol 3-phosphate -> 2-hexadec-9-enoyl-sn-glycerol 3-phosphate + Hexadecenoate (n-C16:1) | periplasm | - | NP_709627.1 | -
Phospholipase A1 (phosphatidylglycerol, n-C16:1) (periplasm) | H2O + Phosphatidylglycerol (dihexadec-9-enoyl, n-C16:1) -> 2-Acyl-sn-glycero-3-phosphoglycerol (n-C16:1) + H+ + Hexadecenoate (n-C16:1) | periplasm | - | NP_709627.1 | -
Cardiolipin synthase (periplasmic, n-C18:0) | 2 Phosphatidylglycerol (dioctadecanoyl, n-C18:0) <-> Cardiolipin (tetraoctadecanoyl, n-C18:0) + Glycerol | periplasm | - | NP_706667.1 or NP_706957.2 or NP_707156.1 | -
Cardiolipin hydrolase (periplasm, n-C18:0) | Cardiolipin (tetraoctadecanoyl, n-C18:0) + H2O -> H+ + 1,2-dioctadecanoyl-sn-glycerol 3-phosphate + Phosphatidylglycerol (dioctadecanoyl, n-C18:0) | periplasm | - | - | -
Phospholipase A1 (phosphatidate, n-C18:0) (periplasm) | H2O + 1,2-dioctadecanoyl-sn-glycerol 3-phosphate -> 2-octadecanoyl-sn-glycerol 3-phosphate + Octadecanoate (n-C18:0) | periplasm | 3.1.1.32 | NP_709627.1 | -
Phospholipase A1 (phosphatidylglycerol, n-C18:0) (periplasm) | H2O + Phosphatidylglycerol (dioctadecanoyl, n-C18:0) -> 2-Acyl-sn-glycero-3-phosphoglycerol (n-C18:0) + H+ + Octadecanoate (n-C18:0) | periplasm | - | NP_709627.1 | -
Cardiolipin synthase (periplasmic, n-C18:1) | 2 Phosphatidylglycerol (dioctadec-11-enoyl, n-C18:1) <-> Cardiolipin (tetraoctadec-11-enoyl, n-C18:1) + Glycerol | periplasm | - | NP_706667.1 or NP_706957.2 or NP_707156.1 | -
Cardiolipin hydrolase (periplasm, n-C18:1) | Cardiolipin (tetraoctadec-11-enoyl, n-C18:1) + H2O -> H+ + 1,2-dioctadec-11-enoyl-sn-glycerol 3-phosphate + Phosphatidylglycerol (dioctadec-11-enoyl, n-C18:1) | periplasm | - | - | -
Phosphatidate phosphatase (periplasmic, n-C18:1) | H2O + 1,2-dioctadec-11-enoyl-sn-glycerol 3-phosphate -> 1,2-Diacyl-sn-glycerol (dioctadec-11-enoyl, n-C18:1) + Phosphate | periplasm | - | NP_707187.1 | -
Phospholipase A1 (phosphatidate, n-C18:1) (periplasm) | H2O + 1,2-dioctadec-11-enoyl-sn-glycerol 3-phosphate -> 2-octadec-11-enoyl-sn-glycerol 3-phosphate + Octadecenoate (n-C18:1) | periplasm | - | NP_709627.1 | -
Phospholipase A1 (phosphatidylglycerol, n-C18:1) (periplasm) | H2O + Phosphatidylglycerol (dioctadec-11-enoyl, n-C18:1) -> 2-Acyl-sn-glycero-3-phosphoglycerol (n-C18:1) + H+ + Octadecenoate (n-C18:1) | periplasm | - | NP_709627.1 | -
Glycerophosphodiester phosphodiesterase (Glycerophosphoinositol) | Sn-Glycero-3-phospho-1-inositol + H2O -> Glycerol 3-phosphate + H+ + Myo-Inositol | periplasm | 3.1.4.44 | NP_708129.2 | -
Lysophospholipase L2 (2-acylglycerophosphotidate, n-C12:0) | 2-dodecanoyl-sn-glycerol 3-phosphate + H2O -> Dodecanoate (n-C12:0) + Glycerol 3-phosphate + 2 H+ | cytosol | 3.1.1.5 | NP_709631.1 | -
Glycerol-3-phosphate acyltransferase (C12:0) | Dodecanoyl-ACP (n-C12:0ACP) + Glycerol 3-phosphate -> 1-dodecanoyl-sn-glycerol 3-phosphate + Acyl carrier protein | cytosol | 2.3.1.15 | NP_709879.4 or (NP_707010.1 and NP_709879.4) | -
Glycerol-3-phosphate acyltransferase (C14:0) | Glycerol 3-phosphate + Myristoyl-ACP (n-C14:0ACP) -> 1-tetradecanoyl-sn-glycerol 3-phosphate + Acyl carrier protein | cytosol | 2.3.1.15 | NP_709879.4 or (NP_707010.1 and NP_709879.4) | -
Glycerol-3-phosphate acyltransferase (C14:1) | Glycerol 3-phosphate + Cis-tetradec-7-enoyl-[acyl-carrier protein] (n-C14:1) -> 1-tetradec-7-enoyl-sn-glycerol 3-phosphate + Acyl carrier protein | cytosol | 2.3.1.15 | NP_709879.4 or (NP_707010.1 and NP_709879.4) | -
Glycerol-3-phosphate acyltransferase (C16:0) | Glycerol 3-phosphate + Palmitoyl-ACP (n-C16:0ACP) -> 1-hexadecanoyl-sn-glycerol 3-phosphate + Acyl carrier protein | cytosol | 2.3.1.15 | NP_709879.4 or (NP_707010.1 and NP_709879.4) | -
Glycerol-3-phosphate acyltransferase (C16:1) | Glycerol 3-phosphate + Cis-hexadec-9-enoyl-[acyl-carrier protein] (n-C16:1) -> 1-hexadec-9-enoyl-sn-glycerol 3-phosphate + Acyl carrier protein | cytosol | 2.3.1.15 | NP_709879.4 or (NP_707010.1 and NP_709879.4) | -
Glycerol-3-phosphate acyltransferase (C18:0) | Glycerol 3-phosphate + Octadecanoyl-ACP (n-C18:0ACP) -> 1-octadecanoyl-sn-glycerol 3-phosphate + Acyl carrier protein | cytosol | 2.3.1.15 | NP_709879.4 or (NP_707010.1 and NP_709879.4) | -
Glycerol-3-phosphate acyltransferase (C18:1) | Glycerol 3-phosphate + Cis-octadec-11-enoyl-[acyl-carrier protein] (n-C18:1) -> 1-octadec-11-enoyl-sn-glycerol 3-phosphate + Acyl carrier protein | cytosol | 2.3.1.15 | NP_709879.4 or (NP_707010.1 and NP_709879.4) | -
Glycerol-3-phosphate dehydrogenase (NAD) | Glycerol 3-phosphate + NAD+ <-> Dihydroxyacetone phosphate + H+ + NADH | cytosol | 1.1.1.94 | NP_708474.1 | -
Lysophospholipase L2 (2-acylglycerophosphotidate, n-C14:0) | 2-tetradecanoyl-sn-glycerol 3-phosphate + H2O -> Glycerol 3-phosphate + 2 H+ + Tetradecanoate (n-C14:0) | cytosol | 3.1.1.5 | NP_709631.1 | -
Lysophospholipase L2 (2-acylglycerophosphotidate, n-C14:1) | 2-tetradec-7-enoyl-sn-glycerol 3-phosphate + H2O -> Glycerol 3-phosphate + 2 H+ + Tetradecenoate (n-C14:1) | cytosol | 3.1.1.5 | NP_709631.1 | -
Lysophospholipase L2 (2-acylglycerophosphotidate, n-C16:0) | 2-hexadecanoyl-sn-glycerol 3-phosphate + H2O -> Glycerol 3-phosphate + 2 H+ + Hexadecanoate (n-C16:0) | cytosol | 3.1.1.5 | NP_709631.1 | -
Lysophospholipase L2 (2-acylglycerophosphotidate, n-C16:1) | 2-hexadec-9-enoyl-sn-glycerol 3-phosphate + H2O -> Glycerol 3-phosphate + 2 H+ + Hexadecenoate (n-C16:1) | cytosol | - | NP_709631.1 | -
Lysophospholipase L2 (2-acylglycerophosphotidate, n-C18:0) | 2-octadecanoyl-sn-glycerol 3-phosphate + H2O -> Glycerol 3-phosphate + 2 H+ + Octadecanoate (n-C18:0) | cytosol | 3.1.1.5 | NP_709631.1 | -
Lysophospholipase L2 (2-acylglycerophosphotidate, n-C18:1) | 2-octadec-11-enoyl-sn-glycerol 3-phosphate + H2O -> Glycerol 3-phosphate + 2 H+ + Octadecenoate (n-C18:1) | cytosol | - | NP_709631.1 | -
Lysophospholipase L2 (2-acylglycerophosphoethanolamine, n-C12:0) | 2-Acyl-sn-glycero-3-phosphoethanolamine (n-C12:0) + H2O -> Dodecanoate (n-C12:0) + Sn-Glycero-3-phosphoethanolamine + H+ | cytosol | - | NP_709631.1 | -
Glycerophosphodiester phosphodiesterase (Glycerophosphoethanolamine) | Sn-Glycero-3-phosphoethanolamine + H2O -> Ethanolamine + Glycerol 3-phosphate + H+ | cytosol | 3.1.4.46 | NP_708129.2 or NP_709219.1 | -
Lysophospholipase L2 (2-acylglycerophosphoethanolamine, n-C14:0) | 2-Acyl-sn-glycero-3-phosphoethanolamine (n-C14:0) + H2O -> Sn-Glycero-3-phosphoethanolamine + H+ + Tetradecanoate (n-C14:0) | cytosol | - | NP_709631.1 | -
Lysophospholipase L2 (2-acylglycerophosphoethanolamine, n-C14:1) | 2-Acyl-sn-glycero-3-phosphoethanolamine (n-C14:1) + H2O -> Sn-Glycero-3-phosphoethanolamine + H+ + Tetradecenoate (n-C14:1) | cytosol | - | NP_709631.1 | -
Lysophospholipase L2 (2-acylglycerophosphoethanolamine, n-C16:0) | 2-Acyl-sn-glycero-3-phosphoethanolamine (n-C16:0) + H2O -> Sn-Glycero-3-phosphoethanolamine + H+ + Hexadecanoate (n-C16:0) | cytosol | 3.1.1.5 | NP_707668.1 or NP_709631.1 | -
Lysophospholipase L2 (2-acylglycerophosphoethanolamine, n-C16:1) | 2-Acyl-sn-glycero-3-phosphoethanolamine (n-C16:1) + H2O -> Sn-Glycero-3-phosphoethanolamine + H+ + Hexadecenoate (n-C16:1) | cytosol | - | NP_709631.1 | -
Lysophospholipase L2 (2-acylglycerophosphoethanolamine, n-C18:0) | 2-Acyl-sn-glycero-3-phosphoethanolamine (n-C18:0) + H2O -> Sn-Glycero-3-phosphoethanolamine + H+ + Octadecanoate (n-C18:0) | cytosol | 3.1.1.5 | NP_707668.1 or NP_709631.1 | -
Lysophospholipase L2 (2-acylglycerophosphoethanolamine, n-C18:1) | 2-Acyl-sn-glycero-3-phosphoethanolamine (n-C18:1) + H2O -> Sn-Glycero-3-phosphoethanolamine + H+ + Octadecenoate (n-C18:1) | cytosol | - | NP_709631.1 | -
Lysophospholipase L2 (2-acylglycerophosphoglycerol, n-C12:0) | 2-Acyl-sn-glycero-3-phosphoglycerol (n-C12:0) + H2O -> Dodecanoate (n-C12:0) + Glycerophosphoglycerol + H+ | cytosol | - | NP_709631.1 | -
Glycerophosphodiester phosphodiesterase (Glycerophosphoglycerol) | Glycerophosphoglycerol + H2O -> Glycerol + Glycerol 3-phosphate + H+ | cytosol | 3.1.4.46 | NP_708129.2 or NP_709219.1 | -
Lysophospholipase L2 (2-acylglycerophosphoglycerol, n-C14:0) | 2-Acyl-sn-glycero-3-phosphoglycerol (n-C14:0) + H2O -> Glycerophosphoglycerol + H+ + Tetradecanoate (n-C14:0) | cytosol | - | NP_709631.1 | -
Lysophospholipase L2 (2-acylglycerophosphoglycerol, n-C14:1) | 2-Acyl-sn-glycero-3-phosphoglycerol (n-C14:1) + H2O -> Glycerophosphoglycerol + H+ + Tetradecenoate (n-C14:1) | cytosol | - | NP_709631.1 | -
Lysophospholipase L2 (2-acylglycerophosphoglycerol, n-C16:0) | 2-Acyl-sn-glycero-3-phosphoglycerol (n-C16:0) + H2O -> Glycerophosphoglycerol + H+ + Hexadecanoate (n-C16:0) | cytosol | - | NP_709631.1 | -
Lysophospholipase L2 (2-acylglycerophosphoglycerol, n-C16:1) | 2-Acyl-sn-glycero-3-phosphoglycerol (n-C16:1) + H2O -> Glycerophosphoglycerol + H+ + Hexadecenoate (n-C16:1) | cytosol | - | NP_709631.1 | -
Lysophospholipase L2 (2-acylglycerophosphoglycerol, n-C18:0) | 2-Acyl-sn-glycero-3-phosphoglycerol (n-C18:0) + H2O -> Glycerophosphoglycerol + H+ + Octadecanoate (n-C18:0) | cytosol | - | NP_709631.1 | -
Lysophospholipase L2 (2-acylglycerophosphoglycerol, n-C18:1) | 2-Acyl-sn-glycero-3-phosphoglycerol (n-C18:1) + H2O -> Glycerophosphoglycerol + H+ + Octadecenoate (n-C18:1) | cytosol | - | NP_709631.1 | -
Phosphatidylglycerol phosphate phosphatase (periplasm, n-C14:0) | H2O + Phosphatidylglycerophosphate (didodecanoyl, n-C12:0) -> Phosphatidylglycerol (didodecanoyl, n-C12:0) + Phosphate | periplasm | 3.1.3.27 | NP_706306.2 or NP_707187.1 | -
Phosphatidylglycerol phosphate phosphatase (periplasm, n-C14:0) | H2O + Phosphatidylglycerophosphate (ditetradecanoyl, n-C14:0) -> Phosphatidylglycerol (ditetradecanoyl, n-C14:0) + Phosphate | periplasm | - | NP_706306.2 or NP_707187.1 | -
Phosphatidylglycerol phosphate phosphatase (periplasm, n-C14:1) | H2O + Phosphatidylglycerophosphate (ditetradec-7-enoyl, n-C14:1) -> Phosphatidylglycerol (ditetradec-7-enoyl, n-C14:1) + Phosphate | periplasm | - | NP_706306.2 or NP_707187.1 | -
Phosphatidylglycerol phosphate phosphatase (periplasm, n-C16:0) | H2O + Phosphatidylglycerophosphate (dihexadecanoyl, n-C16:0) -> Phosphatidylglycerol (dihexadecanoyl, n-C16:0) + Phosphate | periplasm | 3.1.3.27 | NP_706306.2 or NP_707187.1 | -
Phosphatidylglycerol phosphate phosphatase (periplasm, n-C16:1) | H2O + Phosphatidylglycerophosphate (dihexadec-9-enoyl, n-C16:1) -> Phosphatidylglycerol (dihexadec-9-enoyl, n-C16:1) + Phosphate | periplasm | 3.1.3.27 | NP_706306.2 or NP_707187.1 | -
Phosphatidylglycerol phosphate phosphatase (periplasm, n-C18:0) | H2O + Phosphatidylglycerophosphate (dioctadecanoyl, n-C18:0) -> Phosphatidylglycerol (dioctadecanoyl, n-C18:0) + Phosphate | periplasm | 3.1.3.27 | NP_706306.2 or NP_707187.1 | -
Phosphatidylglycerol phosphate phosphatase (periplasm, n-C18:1) | H2O + Phosphatidylglycerophosphate (dioctadec-11-enoyl, n-C18:1) -> Phosphatidylglycerol (dioctadec-11-enoyl, n-C18:1) + Phosphate | periplasm | 3.1.3.27 | NP_706306.2 or NP_707187.1 | -
Phospholipase A1 (phosphatidylethanolamine, n-C12:0) (periplasm) | H2O + Phosphatidylethanolamine (didodecanoyl, n-C12:0) -> 2-Acyl-sn-glycero-3-phosphoethanolamine (n-C12:0) + Dodecanoate (n-C12:0) + H+ | periplasm | - | NP_709627.1 | -
Phospholipase A1 (phosphatidylethanolamine, n-C14:0) (periplasm) | H2O + Phosphatidylethanolamine (ditetradecanoyl, n-C14:0) -> 2-Acyl-sn-glycero-3-phosphoethanolamine (n-C14:0) + H+ + Tetradecanoate (n-C14:0) | periplasm | - | NP_709627.1 | -
Phospholipase A1 (phosphatidylethanolamine, n-C14:1) (periplasm) | H2O + Phosphatidylethanolamine (ditetradec-7-enoyl, n-C14:1) -> 2-Acyl-sn-glycero-3-phosphoethanolamine (n-C14:1) + H+ + Tetradecenoate (n-C14:1) | periplasm | - | NP_709627.1 | -
Phospholipase A1 (phosphatidylethanolamine, n-C16:0) (periplasm) | H2O + Phosphatidylethanolamine (dihexadecanoyl, n-C16:0) -> 2-Acyl-sn-glycero-3-phosphoethanolamine (n-C16:0) + H+ + Hexadecanoate (n-C16:0) | periplasm | 3.1.1.32 | NP_709627.1 | -
Phospholipase A1 (phosphatidylethanolamine, n-C16:1) (periplasm) | H2O + Phosphatidylethanolamine (dihexadec-9enoyl, n-C16:1) -> 2-Acyl-sn-glycero-3-phosphoethanolamine (n-C16:1) + H+ + Hexadecenoate (n-C16:1) | periplasm | - | NP_709627.1 | -
Phospholipase A1 (phosphatidylethanolamine, n-C18:0) (periplasm) | H2O + Phosphatidylethanolamine (dioctadecanoyl, n-C18:0) -> 2-Acyl-sn-glycero-3-phosphoethanolamine (n-C18:0) + H+ + Octadecanoate (n-C18:0) | periplasm | 3.1.1.32 | NP_709627.1 | -
Phospholipase A1 (phosphatidylethanolamine, n-C18:1) (periplasm) | H2O + Phosphatidylethanolamine (dioctadec-11-enoyl, n-C18:1) -> 2-Acyl-sn-glycero-3-phosphoethanolamine (n-C18:1) + H+ + Octadecenoate (n-C18:1) | periplasm | - | NP_709627.1 | -

Genes: NP_708625.1, NP_707006.4, NP_707010.1, NP_708833.1, NP_708869.1, NP_706891.2, NP_709723.2, NP_706667.1, NP_706957.2, NP_707156.1, NP_709878.1, NP_706120.4, NP_709879.4, NP_708474.1, NP_708129.2, NP_709219.1, NP_709631.1, NP_707668.1, NP_707187.1, NP_706306.2, NP_707799.1, NP_709627.1, NP_710028.1, NP_708436.2

Subsystem: Glycerophospholipid metabolism